Transport in Nostoc sp. PCC 7107
Subsystem of Nostoc_sp__PCC_7107_net_KBase_model (jackmeersman/ComputationalBiologyResearch), a genome-scale metabolic model of Nostoc sp. PCC 7107. It holds 108 reactions and 120 genes.
The model file names no subsystems; reactions are grouped by the subsystem or pathway that their identifiers have in BiGG, VMH, KEGG or MetaCyc, so a group may be only a fragment of its pathway.

1. ADNt2r
   H+ [extracellular_0] + Adenosine [extracellular_0] <-> H+ [cytosol_0] + Adenosine [cytosol_0]
   Genes: kb|g.26316.CDS.2936

2. nitrite transport in via proton symport reversible
   H+ [extracellular_0] + Nitrite [extracellular_0] <-> H+ [cytosol_0] + Nitrite [cytosol_0]
   Genes: kb|g.26316.CDS.2986

3. Nitrate reductase (Menaquinol-8)
   2 H+ [cytosol_0] + Nitrate [cytosol_0] + Menaquinol 8 [cytosol_0] <-> H2O [cytosol_0] + 2 H+ [extracellular_0] + Nitrite [cytosol_0] + Menaquinone 8 [cytosol_0]
   Genes: kb|g.26316.CDS.2859

4. NADH dehydrogenase (menaquinone-8 & 2 protons), EC 1.6.5.3
   NADH [cytosol_0] + 3 H+ [cytosol_0] + Menaquinone 8 [cytosol_0] -> NAD [cytosol_0] + 2 H+ [extracellular_0] + Menaquinol 8 [cytosol_0]
   Genes: (kb|g.26316.CDS.4823 or kb|g.26316.CDS.4201) and (kb|g.26316.CDS.4263) and (kb|g.26316.CDS.4899 or kb|g.26316.CDS.3857 or kb|g.26316.CDS.5088) and (kb|g.26316.CDS.4932) and (kb|g.26316.CDS.4653)

5. cytochrome oxidase bd (menaquinol-8: 2 protons)
   0.5 O2 [cytosol_0] + 2 H+ [cytosol_0] + Menaquinol 8 [cytosol_0] -> H2O [cytosol_0] + 2 H+ [extracellular_0] + Menaquinone 8 [cytosol_0]
   Genes: ((kb|g.26316.CDS.5206)) or ((kb|g.26316.CDS.5323)) or ((kb|g.26316.CDS.2671))

6. Hydrogenase (menaquinone8: 2 protons), EC 1.18.99.1
   2 H+ [cytosol_0] + H2 [cytosol_0] + Menaquinone 8 [cytosol_0] -> 2 H+ [extracellular_0] + Menaquinol 8 [cytosol_0]
   Genes: (kb|g.26316.CDS.5023) and (kb|g.26316.CDS.5761)

7. hydrogenase (ubiquinone-8: 2 protons), EC 1.18.99.1
   2 H+ [cytosol_0] + H2 [cytosol_0] + Ubiquinone-8 [cytosol_0] -> 2 H+ [extracellular_0] + Ubiquinol-8 [cytosol_0]
   Genes: ((kb|g.26316.CDS.5761) and (kb|g.26316.CDS.5023)) or ((kb|g.26316.CDS.5206))

8. Lead (Pb+2) ABC transporter
   H2O [cytosol_0] + ATP [cytosol_0] + Pb [cytosol_0] -> ADP [cytosol_0] + Phosphate [cytosol_0] + H+ [cytosol_0] + Pb [extracellular_0]
   Genes: kb|g.26316.CDS.5147 or kb|g.26316.CDS.5889 or kb|g.26316.CDS.5310 or kb|g.26316.CDS.3263 or kb|g.26316.CDS.5536

9. oligopeptide transporting ATPase, EC 3.6.3.23, 3.A.1.5.-
   H2O [cytosol_0] + ATP [cytosol_0] + L-alanylglycine [extracellular_0] -> ADP [cytosol_0] + Phosphate [cytosol_0] + H+ [cytosol_0] + L-alanylglycine [cytosol_0]
   Genes: ((kb|g.26316.CDS.4610)) or ((kb|g.26316.CDS.1997 or kb|g.26316.CDS.3412)) or ((kb|g.26316.CDS.4791))

10. deoxyuridine transport in via proton symport
   H+ [extracellular_0] + Deoxyuridine [extracellular_0] <-> H+ [cytosol_0] + Deoxyuridine [cytosol_0]
   Genes: kb|g.26316.CDS.2936

11. Dipeptide transport via ABC system (ala-thr), EC 3.A.1.5.-
   H2O [cytosol_0] + ATP [cytosol_0] + ala-L-Thr-L [extracellular_0] -> ADP [cytosol_0] + Phosphate [cytosol_0] + H+ [cytosol_0] + ala-L-Thr-L [cytosol_0]
   Genes: ((kb|g.26316.CDS.4610)) or ((kb|g.26316.CDS.1997 or kb|g.26316.CDS.3412)) or ((kb|g.26316.CDS.4791))

12. phosphate ABC transporter permease protein
   PPi [cytosol_0] + H+ [cytosol_0] -> PPi [extracellular_0] + H+ [extracellular_0]
   Genes: kb|g.26316.CDS.2022 or kb|g.26316.CDS.169

13. Dipeptide transport via ABC system (ala-glu), EC 3.A.1.5.-
   H2O [cytosol_0] + ATP [cytosol_0] + ala-L-glu-L [extracellular_0] -> ADP [cytosol_0] + Phosphate [cytosol_0] + H+ [cytosol_0] + ala-L-glu-L [cytosol_0]
   Genes: ((kb|g.26316.CDS.4610)) or ((kb|g.26316.CDS.3412 or kb|g.26316.CDS.1997)) or ((kb|g.26316.CDS.4791))

14. Cadmium translocating P type ATPase, EC 3.6.3.3, 3.6.3.46, 3.A.3.-.-
   H2O [cytosol_0] + ATP [cytosol_0] + Cd2+ [cytosol_0] -> ADP [cytosol_0] + Phosphate [cytosol_0] + H+ [cytosol_0] + Cd2+ [extracellular_0]
   Genes: kb|g.26316.CDS.5147 or kb|g.26316.CDS.5889 or kb|g.26316.CDS.5310 or kb|g.26316.CDS.5536 or kb|g.26316.CDS.3263

15. cadminum transport out via antiport
   H+ [extracellular_0] + K+ [extracellular_0] + Cd2+ [cytosol_0] <-> H+ [cytosol_0] + K+ [cytosol_0] + Cd2+ [extracellular_0]
   Genes: kb|g.26316.CDS.250

16. Cob(1)alamin transport via ABC system, EC 3.6.3.33
   H2O [cytosol_0] + ATP [cytosol_0] + Cbl [extracellular_0] -> ADP [cytosol_0] + Phosphate [cytosol_0] + H+ [cytosol_0] + Cbl [cytosol_0]
   Genes: kb|g.26316.CDS.4621

17. INSt2r
   H+ [extracellular_0] + Inosine [extracellular_0] <-> H+ [cytosol_0] + Inosine [cytosol_0]
   Genes: kb|g.26316.CDS.2936

18. H2Ot5
   H2O [cytosol_0] -> H2O [extracellular_0]
   Genes: unknown gene

19. Naglutamate symport
   L-Glutamate [extracellular_0] + Na+ [extracellular_0] <-> L-Glutamate [cytosol_0] + Na+ [cytosol_0]
   Genes: kb|g.26316.CDS.2763

20. Transport of cytidine extracellular
   H+ [extracellular_0] + Cytidine [extracellular_0] <-> H+ [cytosol_0] + Cytidine [cytosol_0]
   Genes: kb|g.26316.CDS.2936

21. NAD(P) transhydrogenase, EC 1.6.1.1
   NADH [cytosol_0] + NADP [cytosol_0] + 2 H+ [extracellular_0] <-> NAD [cytosol_0] + NADPH [cytosol_0] + 2 H+ [cytosol_0]
   Genes: (kb|g.26316.CDS.403) and (kb|g.26316.CDS.280 or kb|g.26316.CDS.525)

22. nonpolar amino acid transporting ATPase, EC 3.6.3.22
   H2O [cytosol_0] + ATP [cytosol_0] + L-Leucine [extracellular_0] -> ADP [cytosol_0] + Phosphate [cytosol_0] + H+ [cytosol_0] + L-Leucine [cytosol_0]
   Genes: ((kb|g.26316.CDS.607)) or ((kb|g.26316.CDS.4448)) or ((kb|g.26316.CDS.197)) or ((kb|g.26316.CDS.267)) or ((kb|g.26316.CDS.2766))

23. Transport of thymidine extracellular
   H+ [extracellular_0] + Thymidine [extracellular_0] <-> H+ [cytosol_0] + Thymidine [cytosol_0]
   Genes: kb|g.26316.CDS.2936

24. oligopeptide transporting ATPase, EC 3.6.3.23, 3.A.1.5.-
   H2O [cytosol_0] + ATP [cytosol_0] + Cys-Gly [extracellular_0] -> ADP [cytosol_0] + Phosphate [cytosol_0] + H+ [cytosol_0] + Cys-Gly [cytosol_0]
   Genes: ((kb|g.26316.CDS.4610)) or ((kb|g.26316.CDS.3412 or kb|g.26316.CDS.1997)) or ((kb|g.26316.CDS.4791))

25. Ammonia transport via diffusion
   NH3 [extracellular_0] <-> NH3 [cytosol_0]
   Genes: kb|g.26316.CDS.1260 or kb|g.26316.CDS.1541

26. hexanesulfonate transport via ABC system
   H2O [cytosol_0] + ATP [cytosol_0] + hexanesulfonate [extracellular_0] -> ADP [cytosol_0] + Phosphate [cytosol_0] + H+ [cytosol_0] + hexanesulfonate [cytosol_0]
   Genes: (kb|g.26316.CDS.5465) and (kb|g.26316.CDS.5263)

27. oligopeptide transporting ATPase, EC 3.6.3.23, 3.A.1.5.-
   H2O [cytosol_0] + ATP [cytosol_0] + Gly-Met [extracellular_0] -> ADP [cytosol_0] + Phosphate [cytosol_0] + H+ [cytosol_0] + Gly-Met [cytosol_0]
   Genes: ((kb|g.26316.CDS.4610)) or ((kb|g.26316.CDS.3412 or kb|g.26316.CDS.1997)) or ((kb|g.26316.CDS.4791))

28. phosphate transporting ATPase, EC 3.6.3.27, 3.A.1.7.-, 7.3.2.1
   H2O [cytosol_0] + ATP [cytosol_0] + Phosphate [extracellular_0] <-> ADP [cytosol_0] + 2 Phosphate [cytosol_0] + H+ [cytosol_0]
   Genes: (kb|g.26316.CDS.5230 or kb|g.26316.CDS.2402) and (kb|g.26316.CDS.5043 or kb|g.26316.CDS.3849 or kb|g.26316.CDS.314 or kb|g.26316.CDS.2326 or kb|g.26316.CDS.2637) and (kb|g.26316.CDS.2251 or kb|g.26316.CDS.5900 or kb|g.26316.CDS.5101 or kb|g.26316.CDS.5054) and (kb|g.26316.CDS.2689 or kb|g.26316.CDS.5298)

29. cytochrome oxidase bo3 (ubiquinol-8: 2.5 protons)
   0.5 O2 [cytosol_0] + 2.5 H+ [cytosol_0] + Ubiquinol-8 [cytosol_0] -> H2O [cytosol_0] + 2.5 H+ [extracellular_0] + Ubiquinone-8 [cytosol_0]
   Genes: ((kb|g.26316.CDS.5206) and (kb|g.26316.CDS.5323)) or ((kb|g.26316.CDS.2671))

30. Transport of deoxyadenosine extracellular
   H+ [extracellular_0] + Deoxyadenosine [extracellular_0] <-> H+ [cytosol_0] + Deoxyadenosine [cytosol_0]
   Genes: kb|g.26316.CDS.2936

31. Uridine permease
   H+ [extracellular_0] + Uridine [extracellular_0] <-> H+ [cytosol_0] + Uridine [cytosol_0]
   Genes: kb|g.26316.CDS.2936

32. oligopeptide transporting ATPase, EC 3.6.3.23, 3.A.1.5.-
   H2O [cytosol_0] + ATP [cytosol_0] + ala-L-asp-L [extracellular_0] -> ADP [cytosol_0] + Phosphate [cytosol_0] + H+ [cytosol_0] + ala-L-asp-L [cytosol_0]
   Genes: ((kb|g.26316.CDS.4610)) or ((kb|g.26316.CDS.1997 or kb|g.26316.CDS.3412)) or ((kb|g.26316.CDS.4791))

33. Transport of deoxycytidine extracellular
   H+ [extracellular_0] + Deoxycytidine [extracellular_0] <-> H+ [cytosol_0] + Deoxycytidine [cytosol_0]
   Genes: kb|g.26316.CDS.2936

34. NADH dehydrogenase (demethylmenaquinone-8 & 2.8 protons), EC 1.6.5.3
   NADH [cytosol_0] + 3.8 H+ [cytosol_0] + 2-Demethylmenaquinone 8 [cytosol_0] <-> NAD [cytosol_0] + 2.8 H+ [extracellular_0] + 2-Demethylmenaquinol 8 [cytosol_0]
   Genes: (kb|g.26316.CDS.4653) and (kb|g.26316.CDS.4932) and (kb|g.26316.CDS.5088 or kb|g.26316.CDS.4899 or kb|g.26316.CDS.3857) and (kb|g.26316.CDS.4823 or kb|g.26316.CDS.4201) and (kb|g.26316.CDS.4263)

35. ethanesulfonate transport via ABC system
   H2O [cytosol_0] + ATP [cytosol_0] + ethanesulfonate [extracellular_0] -> ADP [cytosol_0] + Phosphate [cytosol_0] + H+ [cytosol_0] + ethanesulfonate [cytosol_0]
   Genes: (kb|g.26316.CDS.5465) and (kb|g.26316.CDS.5263)

36. ATP phosphohydrolase taurine importing, EC 3.6.3.36, 3.A.1.17.-
   H2O [cytosol_0] + ATP [cytosol_0] + Taurine [extracellular_0] -> ADP [cytosol_0] + Phosphate [cytosol_0] + H+ [cytosol_0] + Taurine [cytosol_0]
   Genes: ((kb|g.26316.CDS.5263) and (kb|g.26316.CDS.5465)) or ((kb|g.26316.CDS.5200 or kb|g.26316.CDS.5395))

37. Gly-Phe ABC transporters, EC 3.A.1.5.-
   H2O [cytosol_0] + ATP [cytosol_0] + Gly-Phe [extracellular_0] -> ADP [cytosol_0] + Phosphate [cytosol_0] + H+ [cytosol_0] + Gly-Phe [cytosol_0]
   Genes: ((kb|g.26316.CDS.4610)) or ((kb|g.26316.CDS.3412 or kb|g.26316.CDS.1997)) or ((kb|g.26316.CDS.4791))

38. spermidine transport via ABC system, EC 3.6.3.31
   H2O [cytosol_0] + ATP [cytosol_0] + Spermidine [extracellular_0] -> ADP [cytosol_0] + Phosphate [cytosol_0] + H+ [cytosol_0] + Spermidine [cytosol_0]
   Genes: (kb|g.26316.CDS.3643) and (kb|g.26316.CDS.5262) and (kb|g.26316.CDS.1733 or kb|g.26316.CDS.3737) and (kb|g.26316.CDS.3116)

39. Gly-Cys ABC transporters, EC 3.A.1.5.-
   H2O [cytosol_0] + ATP [cytosol_0] + Gly-Cys [extracellular_0] -> ADP [cytosol_0] + Phosphate [cytosol_0] + H+ [cytosol_0] + Gly-Cys [cytosol_0]
   Genes: ((kb|g.26316.CDS.4610)) or ((kb|g.26316.CDS.3412 or kb|g.26316.CDS.1997)) or ((kb|g.26316.CDS.4791))

40. deoxyguanosine transport in via proton symport
   H+ [extracellular_0] + Deoxyguanosine [extracellular_0] <-> H+ [cytosol_0] + Deoxyguanosine [cytosol_0]
   Genes: kb|g.26316.CDS.2936

41. putrescine transport via ABC system, EC 3.6.3.31
   H2O [cytosol_0] + ATP [cytosol_0] + Putrescine [extracellular_0] -> ADP [cytosol_0] + Phosphate [cytosol_0] + H+ [cytosol_0] + Putrescine [cytosol_0]
   Genes: (kb|g.26316.CDS.5262) and (kb|g.26316.CDS.3643) and (kb|g.26316.CDS.3116) and (kb|g.26316.CDS.1733 or kb|g.26316.CDS.3737)

42. NADH dehydrogenase (ubiquinone-8 & 3.5 protons), EC 1.6.5.3
   NADH [cytosol_0] + 4.5 H+ [cytosol_0] + Ubiquinone-8 [cytosol_0] <-> NAD [cytosol_0] + 3.5 H+ [extracellular_0] + Ubiquinol-8 [cytosol_0]
   Genes: (kb|g.26316.CDS.4201 or kb|g.26316.CDS.4823) and (kb|g.26316.CDS.4263) and (kb|g.26316.CDS.3857 or kb|g.26316.CDS.4899 or kb|g.26316.CDS.5088) and (kb|g.26316.CDS.4653) and (kb|g.26316.CDS.4932)

43. oligopeptide transporting ATPase, EC 3.6.3.23, 3.A.1.5.-
   H2O [cytosol_0] + ATP [cytosol_0] + Gly-Gln [extracellular_0] -> ADP [cytosol_0] + Phosphate [cytosol_0] + H+ [cytosol_0] + Gly-Gln [cytosol_0]
   Genes: ((kb|g.26316.CDS.4610)) or ((kb|g.26316.CDS.1997 or kb|g.26316.CDS.3412)) or ((kb|g.26316.CDS.4791))

44. deoxyinosine transport in via proton symport
   H+ [extracellular_0] + Deoxyinosine [extracellular_0] <-> H+ [cytosol_0] + Deoxyinosine [cytosol_0]
   Genes: kb|g.26316.CDS.2936

45. L arabinose transport via ABC system
   H2O [cytosol_0] + ATP [cytosol_0] + L-Arabinose [extracellular_0] -> ADP [cytosol_0] + Phosphate [cytosol_0] + H+ [cytosol_0] + L-Arabinose [cytosol_0]
   Genes: ((kb|g.26316.CDS.5601)) or ((kb|g.26316.CDS.2365))

46. ATP phosphohydrolase disaccharide importing, EC 3.6.3.18
   H2O [cytosol_0] + ATP [cytosol_0] + Amylotriose [extracellular_0] -> ADP [cytosol_0] + Phosphate [cytosol_0] + H+ [cytosol_0] + Amylotriose [cytosol_0]
   Genes: (kb|g.26316.CDS.2365) and (kb|g.26316.CDS.5779)

47. ATP phosphohydrolase polar amino acid importing, EC 3.6.3.21
   H2O [cytosol_0] + ATP [cytosol_0] + L-Aspartate [extracellular_0] -> ADP [cytosol_0] + Phosphate [cytosol_0] + L-Aspartate [cytosol_0] + H+ [cytosol_0]
   Genes: kb|g.26316.CDS.672

48. K importing ATPase, EC 3.6.3.10, 3.6.3.12, 7.2.2.d
   H2O [cytosol_0] + ATP [cytosol_0] + K+ [extracellular_0] -> ADP [cytosol_0] + Phosphate [cytosol_0] + H+ [cytosol_0] + K+ [cytosol_0]
   Genes: ((kb|g.26316.CDS.1798 or kb|g.26316.CDS.4121)) or ((kb|g.26316.CDS.1907 or kb|g.26316.CDS.4268)) or ((kb|g.26316.CDS.1096 or kb|g.26316.CDS.4098))

49. monosaccharide transporting ATPase, EC 3.6.3.17
   H2O [cytosol_0] + ATP [cytosol_0] + Thyminose [extracellular_0] -> ADP [cytosol_0] + Phosphate [cytosol_0] + H+ [cytosol_0] + Thyminose [cytosol_0]
   Genes: (kb|g.26316.CDS.4026) and (kb|g.26316.CDS.4880 or kb|g.26316.CDS.4731)

50. Maltose-ABC transport, EC 3.6.3.18, 3.6.3.19, 3.A.1.1.-
   H2O [cytosol_0] + ATP [cytosol_0] + Maltose [extracellular_0] -> ADP [cytosol_0] + Phosphate [cytosol_0] + H+ [cytosol_0] + Maltose [cytosol_0]
   Genes: ((kb|g.26316.CDS.2365)) or ((kb|g.26316.CDS.5601)) or ((kb|g.26316.CDS.2365)) or ((kb|g.26316.CDS.5779))

51. L-lactate reversible transport via proton symport
   H+ [extracellular_0] + L-Lactate [extracellular_0] <-> H+ [cytosol_0] + L-Lactate [cytosol_0]
   Genes: kb|g.26316.CDS.5503

52. Arsenate transporter
   Arsenate [cytosol_0] -> Arsenate [extracellular_0]
   Genes: kb|g.26316.CDS.5009 or kb|g.26316.CDS.3674

53. ATP phosphohydrolase polar amino acid importing, EC 3.6.3.21
   H2O [cytosol_0] + ATP [cytosol_0] + L-Glutamate [extracellular_0] -> ADP [cytosol_0] + Phosphate [cytosol_0] + L-Glutamate [cytosol_0] + H+ [cytosol_0]
   Genes: kb|g.26316.CDS.672

54. Isethionate transport via ABC system
   H2O [cytosol_0] + ATP [cytosol_0] + Isethionate [extracellular_0] -> ADP [cytosol_0] + Phosphate [cytosol_0] + H+ [cytosol_0] + Isethionate [cytosol_0]
   Genes: (kb|g.26316.CDS.5263) and (kb|g.26316.CDS.5465)

55. butanesulfonate transport via ABC system
   H2O [cytosol_0] + ATP [cytosol_0] + butanesulfonate [extracellular_0] -> ADP [cytosol_0] + Phosphate [cytosol_0] + H+ [cytosol_0] + butanesulfonate [cytosol_0]
   Genes: (kb|g.26316.CDS.5263) and (kb|g.26316.CDS.5465)

56. Glycine betaine transport via ABC system, EC 3.A.1.12.-
   H2O [cytosol_0] + ATP [cytosol_0] + BET [extracellular_0] -> ADP [cytosol_0] + Phosphate [cytosol_0] + H+ [cytosol_0] + BET [cytosol_0]
   Genes: kb|g.26316.CDS.2823

57. Inorganic phosphate transporter, EC 2.A.20.-.-
   Phosphate [cytosol_0] + H+ [cytosol_0] -> Phosphate [extracellular_0] + H+ [extracellular_0]
   Genes: kb|g.26316.CDS.2022 or kb|g.26316.CDS.169

58. Gly-Try ABC transporters, EC 3.A.1.5.-
   H2O [cytosol_0] + ATP [cytosol_0] + Gly-Tyr [extracellular_0] -> ADP [cytosol_0] + Phosphate [cytosol_0] + H+ [cytosol_0] + Gly-Tyr [cytosol_0]
   Genes: ((kb|g.26316.CDS.4610)) or ((kb|g.26316.CDS.3412 or kb|g.26316.CDS.1997)) or ((kb|g.26316.CDS.4791))

59. sulfate transporting ATPase, EC 3.6.3.25
   H2O [cytosol_0] + ATP [cytosol_0] + Sulfate [extracellular_0] -> ADP [cytosol_0] + Phosphate [cytosol_0] + Sulfate [cytosol_0] + H+ [cytosol_0]
   Genes: (kb|g.26316.CDS.3830) and (kb|g.26316.CDS.3404) and (kb|g.26316.CDS.3697) and (kb|g.26316.CDS.1780)

60. ATP phosphohydrolase ferric ion transporting, EC 3.6.3.30, 7.2.2.e
   H2O [cytosol_0] + ATP [cytosol_0] + fe3 [extracellular_0] -> ADP [cytosol_0] + Phosphate [cytosol_0] + H+ [cytosol_0] + fe3 [cytosol_0]
   Genes: unknown gene

61. Proton sodium antiport
   H+ [cytosol_0] + Na+ [extracellular_0] <-> H+ [extracellular_0] + Na+ [cytosol_0]
   Genes: ((kb|g.26316.CDS.729)) or ((kb|g.26316.CDS.146 or kb|g.26316.CDS.418 or kb|g.26316.CDS.2886 or kb|g.26316.CDS.3546 or kb|g.26316.CDS.1641)) or ((kb|g.26316.CDS.1641 or kb|g.26316.CDS.3546 or kb|g.26316.CDS.146 or kb|g.26316.CDS.418 or kb|g.26316.CDS.2886))

62. nonpolar amino acid transporting ATPase, EC 3.6.3.22
   H2O [cytosol_0] + ATP [cytosol_0] + L-Proline [extracellular_0] -> ADP [cytosol_0] + Phosphate [cytosol_0] + H+ [cytosol_0] + L-Proline [cytosol_0]
   Genes: kb|g.26316.CDS.2823

63. cobalt transport in/out via permease (no H+)
   Co2+ [cytosol_0] <-> Co2+ [extracellular_0]
   Genes: kb|g.26316.CDS.1082 or kb|g.26316.CDS.5217

64. chlorideion transport out via diffusion
   Cl- [cytosol_0] <-> Cl- [extracellular_0]
   Genes: kb|g.26316.CDS.3269 or kb|g.26316.CDS.109 or kb|g.26316.CDS.373

65. Mercury (Hg+2) ABC transporter
   H2O [cytosol_0] + ATP [cytosol_0] + Hg2+ [cytosol_0] -> ADP [cytosol_0] + Phosphate [cytosol_0] + H+ [cytosol_0] + Hg2+ [extracellular_0]
   Genes: kb|g.26316.CDS.5310 or kb|g.26316.CDS.5889 or kb|g.26316.CDS.5147 or kb|g.26316.CDS.3263 or kb|g.26316.CDS.5536

66. oligopeptide transporting ATPase, EC 3.6.3.23, 3.A.1.5.-
   H2O [cytosol_0] + ATP [cytosol_0] + Ala-Leu [extracellular_0] -> ADP [cytosol_0] + Phosphate [cytosol_0] + H+ [cytosol_0] + Ala-Leu [cytosol_0]
   Genes: ((kb|g.26316.CDS.4610)) or ((kb|g.26316.CDS.3412 or kb|g.26316.CDS.1997)) or ((kb|g.26316.CDS.4791))

67. nitrate transporting ATPase, EC 3.6.3.26, 7.3.2.e
   H2O [cytosol_0] + ATP [cytosol_0] + Nitrate [extracellular_0] -> ADP [cytosol_0] + Phosphate [cytosol_0] + H+ [cytosol_0] + Nitrate [cytosol_0]
   Genes: kb|g.26316.CDS.5200 or kb|g.26316.CDS.5395

68. Nitrate reductase (Ubiquinol-8), EC 1.7.99.4
   2 H+ [cytosol_0] + Nitrate [cytosol_0] + Ubiquinol-8 [cytosol_0] -> H2O [cytosol_0] + 2 H+ [extracellular_0] + Nitrite [cytosol_0] + Ubiquinone-8 [cytosol_0]
   Genes: kb|g.26316.CDS.2859

69. nitrate transport in via proton symport
   H+ [extracellular_0] + Nitrate [extracellular_0] <-> H+ [cytosol_0] + Nitrate [cytosol_0]
   Genes: kb|g.26316.CDS.2986

70. cysteate transport via ABC system
   H2O [cytosol_0] + ATP [cytosol_0] + L-Cysteate [extracellular_0] -> ADP [cytosol_0] + Phosphate [cytosol_0] + H+ [cytosol_0] + L-Cysteate [cytosol_0]
   Genes: (kb|g.26316.CDS.5465) and (kb|g.26316.CDS.5263)

71. oligopeptide transporting ATPase, EC 3.6.3.23
   H2O [cytosol_0] + ATP [cytosol_0] + gly-asp-L [extracellular_0] -> ADP [cytosol_0] + Phosphate [cytosol_0] + H+ [cytosol_0] + gly-asp-L [cytosol_0]
   Genes: ((kb|g.26316.CDS.4610)) or ((kb|g.26316.CDS.3412 or kb|g.26316.CDS.1997)) or ((kb|g.26316.CDS.4791))

72. Fe(III)dicitrate-ABC transport, EC 3.6.3.34, 7.2.2.r
   H2O [cytosol_0] + ATP [cytosol_0] + Fe(III)dicitrate [extracellular_0] -> ADP [cytosol_0] + Phosphate [cytosol_0] + H+ [cytosol_0] + Fe(III)dicitrate [cytosol_0]
   Genes: (kb|g.26316.CDS.4797 or kb|g.26316.CDS.4072 or kb|g.26316.CDS.3177) and (kb|g.26316.CDS.4327)

73. Hydrogenase (Demethylmenaquinone-8: 2 protons), EC 1.18.99.1
   2 H+ [cytosol_0] + H2 [cytosol_0] + 2-Demethylmenaquinone 8 [cytosol_0] -> 2 H+ [extracellular_0] + 2-Demethylmenaquinol 8 [cytosol_0]
   Genes: (kb|g.26316.CDS.5023) and (kb|g.26316.CDS.5761)

74. MOPS transport via ABC system
   H2O [cytosol_0] + ATP [cytosol_0] + MOPS [extracellular_0] -> ADP [cytosol_0] + Phosphate [cytosol_0] + H+ [cytosol_0] + MOPS [cytosol_0]
   Genes: (kb|g.26316.CDS.5263) and (kb|g.26316.CDS.5465)

75. sulfoacetate transport via ABC system
   H2O [cytosol_0] + ATP [cytosol_0] + Sulfoacetate [extracellular_0] -> ADP [cytosol_0] + Phosphate [cytosol_0] + H+ [cytosol_0] + Sulfoacetate [cytosol_0]
   Genes: (kb|g.26316.CDS.5465) and (kb|g.26316.CDS.5263)

76. Dipeptide transport via ABC system (gly-pro-L), EC 3.A.1.5.-
   H2O [cytosol_0] + ATP [cytosol_0] + gly-pro-L [extracellular_0] -> ADP [cytosol_0] + Phosphate [cytosol_0] + H+ [cytosol_0] + gly-pro-L [cytosol_0]
   Genes: ((kb|g.26316.CDS.4610)) or ((kb|g.26316.CDS.3412 or kb|g.26316.CDS.1997)) or ((kb|g.26316.CDS.4791))

77. cytochrome-c oxidase (H+/e- = 2), EC 1.9.3.1
   0.5 O2 [cytosol_0] + 6 H+ [cytosol_0] + 2 Cytochrome c2+ [cytosol_0] <-> H2O [cytosol_0] + 4 H+ [extracellular_0] + 2 Cytochrome c3+ [cytosol_0]
   Genes: (kb|g.26316.CDS.23 or kb|g.26316.CDS.723 or kb|g.26316.CDS.1940) and (kb|g.26316.CDS.1923 or kb|g.26316.CDS.303 or kb|g.26316.CDS.91) and (kb|g.26316.CDS.1904 or kb|g.26316.CDS.462 or kb|g.26316.CDS.297)

78. thiosulfate transport via ABC system, EC 3.6.3.25, 7.3.2.d
   H2O [cytosol_0] + ATP [cytosol_0] + H2S2O3 [extracellular_0] -> ADP [cytosol_0] + Phosphate [cytosol_0] + H+ [cytosol_0] + H2S2O3 [cytosol_0]
   Genes: ((kb|g.26316.CDS.3404)) or ((kb|g.26316.CDS.1780))

79. maltohexaose transport via ABC system
   H2O [cytosol_0] + ATP [cytosol_0] + Maltohexaose [extracellular_0] -> ADP [cytosol_0] + Phosphate [cytosol_0] + H+ [cytosol_0] + Maltohexaose [cytosol_0]
   Genes: ((kb|g.26316.CDS.5779)) or ((kb|g.26316.CDS.2365))

80. Gly-Leu ABC transporters, EC 3.A.1.5.-
   H2O [cytosol_0] + ATP [cytosol_0] + Gly-Leu [extracellular_0] -> ADP [cytosol_0] + Phosphate [cytosol_0] + H+ [cytosol_0] + Gly-Leu [cytosol_0]
   Genes: ((kb|g.26316.CDS.4610)) or ((kb|g.26316.CDS.3412 or kb|g.26316.CDS.1997)) or ((kb|g.26316.CDS.4791))

81. nonpolar amino acid transporting ATPase, EC 3.6.3.22
   H2O [cytosol_0] + ATP [cytosol_0] + L-Isoleucine [extracellular_0] -> ADP [cytosol_0] + Phosphate [cytosol_0] + H+ [cytosol_0] + L-Isoleucine [cytosol_0]
   Genes: ((kb|g.26316.CDS.607)) or ((kb|g.26316.CDS.4448)) or ((kb|g.26316.CDS.197)) or ((kb|g.26316.CDS.267)) or ((kb|g.26316.CDS.2766))

82. Biotin ABC transporter
   H2O [cytosol_0] + ATP [cytosol_0] + BIOT [extracellular_0] -> ADP [cytosol_0] + Phosphate [cytosol_0] + H+ [cytosol_0] + BIOT [cytosol_0]
   Genes: kb|g.26316.CDS.2829

83. potassium transport out via proton antiport, EC 2.A.37.-.-
   H+ [extracellular_0] + K+ [cytosol_0] <-> H+ [cytosol_0] + K+ [extracellular_0]
   Genes: ((kb|g.26316.CDS.1327)) or ((kb|g.26316.CDS.1574 or kb|g.26316.CDS.826))

84. ABC type manganese permease complex, EC 3.6.3.35, 3.A.1.15.-, 7.2.2.c
   H2O [cytosol_0] + ATP [cytosol_0] + Mn2+ [extracellular_0] -> ADP [cytosol_0] + Phosphate [cytosol_0] + Mn2+ [cytosol_0] + H+ [cytosol_0]
   Genes: kb|g.26316.CDS.1531 or kb|g.26316.CDS.1080

85. O2 transport via diffusion
   O2 [extracellular_0] <-> O2 [cytosol_0]
   Genes: unknown gene

86. Dipeptide transport via ABC system (gly-glu)
   H2O [cytosol_0] + ATP [cytosol_0] + gly-glu-L [extracellular_0] -> ADP [cytosol_0] + Phosphate [cytosol_0] + H+ [cytosol_0] + gly-glu-L [cytosol_0]
   Genes: ((kb|g.26316.CDS.4610)) or ((kb|g.26316.CDS.1997 or kb|g.26316.CDS.3412)) or ((kb|g.26316.CDS.4791))

87. methanesulfonate transport via ABC system
   H2O [cytosol_0] + ATP [cytosol_0] + methanesulfonate [extracellular_0] -> ADP [cytosol_0] + Phosphate [cytosol_0] + H+ [cytosol_0] + methanesulfonate [cytosol_0]
   Genes: (kb|g.26316.CDS.5263) and (kb|g.26316.CDS.5465)

88. oligopeptide transporting ATPase, EC 3.6.3.23, 3.A.1.5.-
   H2O [cytosol_0] + ATP [cytosol_0] + Ala-Gln [extracellular_0] -> ADP [cytosol_0] + Phosphate [cytosol_0] + H+ [cytosol_0] + Ala-Gln [cytosol_0]
   Genes: ((kb|g.26316.CDS.4610)) or ((kb|g.26316.CDS.1997 or kb|g.26316.CDS.3412)) or ((kb|g.26316.CDS.4791))

89. ATP phosphohydrolase polar amino acid importing, EC 3.6.3.21, 7.4.2.1
   H2O [cytosol_0] + ATP [cytosol_0] + L-Glutamine [extracellular_0] -> ADP [cytosol_0] + Phosphate [cytosol_0] + L-Glutamine [cytosol_0] + H+ [cytosol_0]
   Genes: kb|g.26316.CDS.1400

90. Dipeptide transport via ABC system (met-ala), EC 3.A.1.5.-
   H2O [cytosol_0] + ATP [cytosol_0] + met-L-ala-L [extracellular_0] -> ADP [cytosol_0] + Phosphate [cytosol_0] + H+ [cytosol_0] + met-L-ala-L [cytosol_0]
   Genes: ((kb|g.26316.CDS.4610)) or ((kb|g.26316.CDS.3412 or kb|g.26316.CDS.1997)) or ((kb|g.26316.CDS.4791))

91. nonpolar amino acid transporting ATPase, EC 3.6.3.22
   H2O [cytosol_0] + ATP [cytosol_0] + L-Valine [extracellular_0] -> ADP [cytosol_0] + Phosphate [cytosol_0] + H+ [cytosol_0] + L-Valine [cytosol_0]
   Genes: ((kb|g.26316.CDS.607)) or ((kb|g.26316.CDS.4448)) or ((kb|g.26316.CDS.197)) or ((kb|g.26316.CDS.267)) or ((kb|g.26316.CDS.2766))

92. Dipeptide transport via ABC system (gly-asn), EC 3.A.1.5.-
   H2O [cytosol_0] + ATP [cytosol_0] + gly-asn-L [extracellular_0] -> ADP [cytosol_0] + Phosphate [cytosol_0] + H+ [cytosol_0] + gly-asn-L [cytosol_0]
   Genes: ((kb|g.26316.CDS.4610)) or ((kb|g.26316.CDS.1997 or kb|g.26316.CDS.3412)) or ((kb|g.26316.CDS.4791))

93. Potassium uptake, EC 1.A.1.-.-
   K+ [extracellular_0] <-> K+ [cytosol_0]
   Genes: kb|g.26316.CDS.5079 or kb|g.26316.CDS.4649

94. oligopeptide transporting ATPase, EC 3.6.3.23, 3.A.1.5.-
   H2O [cytosol_0] + ATP [cytosol_0] + Ala-His [extracellular_0] -> ADP [cytosol_0] + Phosphate [cytosol_0] + H+ [cytosol_0] + Ala-His [cytosol_0]
   Genes: ((kb|g.26316.CDS.4610)) or ((kb|g.26316.CDS.3412 or kb|g.26316.CDS.1997)) or ((kb|g.26316.CDS.4791))

95. CO2 transporter via diffusion
   CO2 [extracellular_0] <-> CO2 [cytosol_0]
   Genes: unknown gene

96. D-Glucose-ABC transport, EC 7.5.2.-
   H2O [cytosol_0] + ATP [cytosol_0] + D-Glucose [extracellular_0] -> ADP [cytosol_0] + Phosphate [cytosol_0] + D-Glucose [cytosol_0] + H+ [cytosol_0]
   Genes: ((kb|g.26316.CDS.5601)) or ((kb|g.26316.CDS.2365))

97. Octadecanoate transport via proton symport
   H+ [extracellular_0] + ocdca [extracellular_0] -> ocdca [cytosol_0] + H+ [cytosol_0]
   Genes: unknown gene

98. Tetradecanoate transport via proton symport
   Myristic acid [extracellular_0] + H+ [extracellular_0] -> Myristic acid [cytosol_0] + H+ [cytosol_0]
   Genes: unknown gene

99. calcium transport in/out via proton antiporter, EC 2.A.19.-.-
   Ca2+ [extracellular_0] + H+ [cytosol_0] -> Ca2+ [cytosol_0] + H+ [extracellular_0]
   Genes: unknown gene

100. M-diaminopimelic acid ABC transport, EC 7.4.2.-
   ATP [cytosol_0] + H2O [cytosol_0] + meso-2,6-Diaminopimelate [extracellular_0] -> H+ [cytosol_0] + meso-2,6-Diaminopimelate [cytosol_0] + Phosphate [cytosol_0] + ADP [cytosol_0]
   Genes: unknown gene

101. Copper transport via ABC system
   H2O [cytosol_0] + ATP [cytosol_0] + Cu2+ [extracellular_0] -> ADP [cytosol_0] + Phosphate [cytosol_0] + Cu2+ [cytosol_0] + H+ [cytosol_0]
   Genes: kb|g.26316.CDS.5310 or kb|g.26316.CDS.5889 or kb|g.26316.CDS.5147 or kb|g.26316.CDS.3263 or kb|g.26316.CDS.5536

102. Copper transporting ATPase, EC 3.6.3.-, 3.6.3.4, 3.A.3.-.-
   H2O [cytosol_0] + ATP [cytosol_0] + Cu2+ [cytosol_0] -> ADP [cytosol_0] + Phosphate [cytosol_0] + Cu2+ [extracellular_0] + H+ [cytosol_0]
   Genes: kb|g.26316.CDS.5889 or kb|g.26316.CDS.5147 or kb|g.26316.CDS.5310 or kb|g.26316.CDS.5536 or kb|g.26316.CDS.3263

103. zinc transport via ABC system, EC 3.A.1.15.-, 7.2.2.s
   H2O [cytosol_0] + ATP [cytosol_0] + Zn2+ [extracellular_0] -> ADP [cytosol_0] + Phosphate [cytosol_0] + Zn2+ [cytosol_0] + H+ [cytosol_0]
   Genes: kb|g.26316.CDS.5473 or kb|g.26316.CDS.1757 or kb|g.26316.CDS.4312 or kb|g.26316.CDS.1242

104. ZN2t4
   Zn2+ [cytosol_0] + H+ [extracellular_0] + K+ [extracellular_0] <-> Zn2+ [extracellular_0] + H+ [cytosol_0] + K+ [cytosol_0]
   Genes: kb|g.26316.CDS.250

105. Mg2 importing ATPase, EC 3.6.3.2, 7.2.2.m
   H2O [cytosol_0] + ATP [cytosol_0] + Mg [extracellular_0] -> ADP [cytosol_0] + Phosphate [cytosol_0] + H+ [cytosol_0] + Mg [cytosol_0]
   Genes: unknown gene

106. magnesium transport in/out via permease (no H+), EC 1.A.35.-.-
   Mg [cytosol_0] <-> Mg [extracellular_0]
   Genes: kb|g.26316.CDS.1082 or kb|g.26316.CDS.5217

107. monosaccharide transporting ATPase, EC 3.6.3.17
   H2O [cytosol_0] + ATP [cytosol_0] + D-Ribose [extracellular_0] -> ADP [cytosol_0] + Phosphate [cytosol_0] + H+ [cytosol_0] + D-Ribose [cytosol_0]
   Genes: (kb|g.26316.CDS.4731 or kb|g.26316.CDS.4880) and (kb|g.26316.CDS.4026)

108. D-ribose transport out via ABC system, EC 3.A.1.2.-
   H2O [cytosol_0] + ATP [cytosol_0] + D-Ribose [cytosol_0] -> ADP [cytosol_0] + Phosphate [cytosol_0] + H+ [cytosol_0] + D-Ribose [extracellular_0]
   Genes: (kb|g.26316.CDS.4026) and (kb|g.26316.CDS.4731 or kb|g.26316.CDS.4880)

Genes: kb|g.26316.CDS.2936, kb|g.26316.CDS.2986, kb|g.26316.CDS.5761, kb|g.26316.CDS.5023, kb|g.26316.CDS.5206, kb|g.26316.CDS.5147, kb|g.26316.CDS.5889, kb|g.26316.CDS.5310, kb|g.26316.CDS.3263, kb|g.26316.CDS.5536, kb|g.26316.CDS.4610, kb|g.26316.CDS.1997, kb|g.26316.CDS.3412, kb|g.26316.CDS.4791, kb|g.26316.CDS.2022, kb|g.26316.CDS.169, kb|g.26316.CDS.4621, kb|g.26316.CDS.2763, kb|g.26316.CDS.403, kb|g.26316.CDS.280, kb|g.26316.CDS.525, kb|g.26316.CDS.607, kb|g.26316.CDS.4448, kb|g.26316.CDS.197, kb|g.26316.CDS.267, kb|g.26316.CDS.2766, kb|g.26316.CDS.1260, kb|g.26316.CDS.1541, kb|g.26316.CDS.5465, kb|g.26316.CDS.5263, kb|g.26316.CDS.5230, kb|g.26316.CDS.2402, kb|g.26316.CDS.5043, kb|g.26316.CDS.3849, kb|g.26316.CDS.314, kb|g.26316.CDS.2326, kb|g.26316.CDS.2637, kb|g.26316.CDS.2251, kb|g.26316.CDS.5900, kb|g.26316.CDS.5101, kb|g.26316.CDS.5054, kb|g.26316.CDS.2689, kb|g.26316.CDS.5298, kb|g.26316.CDS.5323, kb|g.26316.CDS.2671, kb|g.26316.CDS.5473, kb|g.26316.CDS.1757, kb|g.26316.CDS.4312, kb|g.26316.CDS.1242, kb|g.26316.CDS.4823, kb|g.26316.CDS.4201, kb|g.26316.CDS.4263, kb|g.26316.CDS.4899, kb|g.26316.CDS.3857, kb|g.26316.CDS.5088, kb|g.26316.CDS.4932, kb|g.26316.CDS.4653, kb|g.26316.CDS.5200, kb|g.26316.CDS.5395, kb|g.26316.CDS.3643, kb|g.26316.CDS.5262, kb|g.26316.CDS.1733, kb|g.26316.CDS.3737, kb|g.26316.CDS.3116, kb|g.26316.CDS.5601, kb|g.26316.CDS.2365, kb|g.26316.CDS.5779, kb|g.26316.CDS.672, kb|g.26316.CDS.1798, kb|g.26316.CDS.4121, kb|g.26316.CDS.1907, kb|g.26316.CDS.4268, kb|g.26316.CDS.1096, kb|g.26316.CDS.4098, kb|g.26316.CDS.4026, kb|g.26316.CDS.4880, kb|g.26316.CDS.4731, kb|g.26316.CDS.5503, kb|g.26316.CDS.5009, kb|g.26316.CDS.3674, kb|g.26316.CDS.2823, kb|g.26316.CDS.250, kb|g.26316.CDS.3830, kb|g.26316.CDS.3404, kb|g.26316.CDS.3697, kb|g.26316.CDS.1780, kb|g.26316.CDS.729, kb|g.26316.CDS.146, kb|g.26316.CDS.418, kb|g.26316.CDS.2886, kb|g.26316.CDS.3546, kb|g.26316.CDS.1641, kb|g.26316.CDS.2859, kb|g.26316.CDS.1082, kb|g.26316.CDS.5217, kb|g.26316.CDS.3269, kb|g.26316.CDS.109, kb|g.26316.CDS.373, kb|g.26316.CDS.4797, kb|g.26316.CDS.4072, kb|g.26316.CDS.3177, kb|g.26316.CDS.4327, kb|g.26316.CDS.23, kb|g.26316.CDS.723, kb|g.26316.CDS.1940, kb|g.26316.CDS.1923, kb|g.26316.CDS.303, kb|g.26316.CDS.91, kb|g.26316.CDS.1904, kb|g.26316.CDS.462, kb|g.26316.CDS.297, kb|g.26316.CDS.2829, kb|g.26316.CDS.1327, kb|g.26316.CDS.1574, kb|g.26316.CDS.826, kb|g.26316.CDS.1531, kb|g.26316.CDS.1080, kb|g.26316.CDS.1400, kb|g.26316.CDS.5079, kb|g.26316.CDS.4649